A KEGG organism pathway
Organism: Shewanella baltica OS678 (Prokaryotes > Bacteria > other Gammaproteobacteria > Shewanella)
Projected from a reference pathway through KEGG orthologs, so not all of it need apply to this organism.

## Reaction sequence 1
(1) Acetyl-[acyl-carrier protein] + Malonyl-[acyl-carrier protein] => Acetoacetyl-[acp]. Acetyl-[acyl-carrier protein] + Malonyl-[acyl-carrier protein] <=> Acetoacetyl-[acp] + CO2 + Acyl-carrier protein (R04355, EC 2.3.1.179, 2.3.1.41). Catalysed by 3-oxoacyl-[acyl-carrier-protein] synthase I: Sbal678_0342, Sbal678_2849; 3-oxoacyl-[acyl-carrier-protein] synthase II: Sbal678_0339, Sbal678_1800.
(2) Acetoacetyl-[acp] => (3R)-3-Hydroxybutanoyl-[acyl-carrier protein]. (3R)-3-Hydroxybutanoyl-[acyl-carrier protein] + NADP+ <=> Acetoacetyl-[acp] + NADPH + H+ (R04533, EC 1.1.1.100). Catalysed by 3-oxoacyl-[acyl-carrier protein] reductase: Sbal678_0340, Sbal678_1568, Sbal678_1798, Sbal678_4391.
(3) (3R)-3-Hydroxybutanoyl-[acyl-carrier protein] => But-2-enoyl-[acyl-carrier protein]. (3R)-3-Hydroxybutanoyl-[acyl-carrier protein] <=> But-2-enoyl-[acyl-carrier protein] + H2O (R04428, EC 4.2.1.59). Catalysed by 3-hydroxyacyl-[acyl-carrier protein] dehydratase / trans-2-decenoyl-[acyl-carrier protein] isomerase: Sbal678_2684; 3-hydroxyacyl-[acyl-carrier-protein] dehydratase: Sbal678_1528.
(4) But-2-enoyl-[acyl-carrier protein] => Butyryl-[acp]. Butyryl-[acp] + NAD+ <=> But-2-enoyl-[acyl-carrier protein] + NADH + H+ (R04429, EC 1.3.1.9). Catalysed by enoyl-[acyl-carrier protein] reductase / trans-2-enoyl-CoA reductase (NAD+): Sbal678_1673.
(5) Butyryl-[acp] + Malonyl-[acyl-carrier protein] => 3-Oxohexanoyl-[acp]. Butyryl-[acp] + Malonyl-[acyl-carrier protein] <=> 3-Oxohexanoyl-[acp] + CO2 + Acyl-carrier protein (R04952, EC 2.3.1.179, 2.3.1.41). Catalysed by 3-oxoacyl-[acyl-carrier-protein] synthase I: Sbal678_0342, Sbal678_2849; 3-oxoacyl-[acyl-carrier-protein] synthase II: Sbal678_0339, Sbal678_1800.
(6) 3-Oxohexanoyl-[acp] => (3R)-3-Hydroxyhexanoyl-[acyl-carrier protein]. (3R)-3-Hydroxyhexanoyl-[acyl-carrier protein] + NADP+ <=> 3-Oxohexanoyl-[acp] + NADPH + H+ (R04953, EC 1.1.1.100). Catalysed by 3-oxoacyl-[acyl-carrier protein] reductase: Sbal678_0340, Sbal678_1568, Sbal678_1798, Sbal678_4391.
(7) (3R)-3-Hydroxyhexanoyl-[acyl-carrier protein] => trans-Hex-2-enoyl-[acp]. (3R)-3-Hydroxyhexanoyl-[acyl-carrier protein] <=> trans-Hex-2-enoyl-[acp] + H2O (R04954, EC 4.2.1.59). Catalysed by 3-hydroxyacyl-[acyl-carrier protein] dehydratase / trans-2-decenoyl-[acyl-carrier protein] isomerase: Sbal678_2684; 3-hydroxyacyl-[acyl-carrier-protein] dehydratase: Sbal678_1528.
(8) trans-Hex-2-enoyl-[acp] => Hexanoyl-[acp]. Hexanoyl-[acp] + NAD+ <=> trans-Hex-2-enoyl-[acp] + NADH + H+ (R04955, EC 1.3.1.9). Catalysed by enoyl-[acyl-carrier protein] reductase / trans-2-enoyl-CoA reductase (NAD+): Sbal678_1673.
(9) Hexanoyl-[acp] + Malonyl-[acyl-carrier protein] => 3-Oxooctanoyl-[acp]. Hexanoyl-[acp] + Malonyl-[acyl-carrier protein] <=> 3-Oxooctanoyl-[acp] + CO2 + Acyl-carrier protein (R04957, EC 2.3.1.179, 2.3.1.41). Catalysed by 3-oxoacyl-[acyl-carrier-protein] synthase I: Sbal678_0342, Sbal678_2849; 3-oxoacyl-[acyl-carrier-protein] synthase II: Sbal678_0339, Sbal678_1800.
(10) 3-Oxooctanoyl-[acp] => (3R)-3-Hydroxyoctanoyl-[acyl-carrier protein]. (3R)-3-Hydroxyoctanoyl-[acyl-carrier protein] + NADP+ <=> 3-Oxooctanoyl-[acp] + NADPH + H+ (R04536, EC 1.1.1.100). Catalysed by 3-oxoacyl-[acyl-carrier protein] reductase: Sbal678_0340, Sbal678_1568, Sbal678_1798, Sbal678_4391.
(11) (3R)-3-Hydroxyoctanoyl-[acyl-carrier protein] => trans-Oct-2-enoyl-[acp]. (3R)-3-Hydroxyoctanoyl-[acyl-carrier protein] <=> trans-Oct-2-enoyl-[acp] + H2O (R04537, EC 4.2.1.59). Catalysed by 3-hydroxyacyl-[acyl-carrier protein] dehydratase / trans-2-decenoyl-[acyl-carrier protein] isomerase: Sbal678_2684; 3-hydroxyacyl-[acyl-carrier-protein] dehydratase: Sbal678_1528.
(12) trans-Oct-2-enoyl-[acp] => Octanoyl-[acp]. Octanoyl-[acp] + NAD+ <=> trans-Oct-2-enoyl-[acp] + NADH + H+ (R04958, EC 1.3.1.9). Catalysed by enoyl-[acyl-carrier protein] reductase / trans-2-enoyl-CoA reductase (NAD+): Sbal678_1673.
(13) Octanoyl-[acp] + Malonyl-[acyl-carrier protein] => 3-Oxodecanoyl-[acp]. Octanoyl-[acp] + Malonyl-[acyl-carrier protein] <=> 3-Oxodecanoyl-[acp] + CO2 + Acyl-carrier protein (R04960, EC 2.3.1.179, 2.3.1.41). Catalysed by 3-oxoacyl-[acyl-carrier-protein] synthase I: Sbal678_0342, Sbal678_2849; 3-oxoacyl-[acyl-carrier-protein] synthase II: Sbal678_0339, Sbal678_1800.
(14) 3-Oxodecanoyl-[acp] => (3R)-3-Hydroxydecanoyl-[acyl-carrier protein]. (3R)-3-Hydroxydecanoyl-[acyl-carrier protein] + NADP+ <=> 3-Oxodecanoyl-[acp] + NADPH (R04534, EC 1.1.1.100). Catalysed by 3-oxoacyl-[acyl-carrier protein] reductase: Sbal678_0340, Sbal678_1568, Sbal678_1798, Sbal678_4391.
(15) (3R)-3-Hydroxydecanoyl-[acyl-carrier protein] => trans-Dec-2-enoyl-[acp]. (3R)-3-Hydroxydecanoyl-[acyl-carrier protein] <=> trans-Dec-2-enoyl-[acp] + H2O (R04535, EC 4.2.1.59). Catalysed by 3-hydroxyacyl-[acyl-carrier protein] dehydratase / trans-2-decenoyl-[acyl-carrier protein] isomerase: Sbal678_2684; 3-hydroxyacyl-[acyl-carrier-protein] dehydratase: Sbal678_1528.
(16) trans-Dec-2-enoyl-[acp] => Decanoyl-[acp]. Decanoyl-[acp] + NAD+ <=> trans-Dec-2-enoyl-[acp] + NADH + H+ (R04961, EC 1.3.1.9). Catalysed by enoyl-[acyl-carrier protein] reductase / trans-2-enoyl-CoA reductase (NAD+): Sbal678_1673.
(17) Decanoyl-[acp] + Malonyl-[acyl-carrier protein] => 3-Oxododecanoyl-[acp]. Decanoyl-[acp] + Malonyl-[acyl-carrier protein] <=> 3-Oxododecanoyl-[acp] + CO2 + Acyl-carrier protein (R04963, EC 2.3.1.179, 2.3.1.41). Catalysed by 3-oxoacyl-[acyl-carrier-protein] synthase I: Sbal678_0342, Sbal678_2849; 3-oxoacyl-[acyl-carrier-protein] synthase II: Sbal678_0339, Sbal678_1800.
(18) 3-Oxododecanoyl-[acp] => (3R)-3-Hydroxydodecanoyl-[acyl-carrier protein]. (3R)-3-Hydroxydodecanoyl-[acyl-carrier protein] + NADP+ <=> 3-Oxododecanoyl-[acp] + NADPH + H+ (R04964, EC 1.1.1.100). Catalysed by 3-oxoacyl-[acyl-carrier protein] reductase: Sbal678_0340, Sbal678_1568, Sbal678_1798, Sbal678_4391.
(19) (3R)-3-Hydroxydodecanoyl-[acyl-carrier protein] => trans-Dodec-2-enoyl-[acp]. (3R)-3-Hydroxydodecanoyl-[acyl-carrier protein] <=> trans-Dodec-2-enoyl-[acp] + H2O (R04965, EC 4.2.1.59). Catalysed by 3-hydroxyacyl-[acyl-carrier protein] dehydratase / trans-2-decenoyl-[acyl-carrier protein] isomerase: Sbal678_2684; 3-hydroxyacyl-[acyl-carrier-protein] dehydratase: Sbal678_1528.
(20) trans-Dodec-2-enoyl-[acp] => Dodecanoyl-[acyl-carrier protein]. Dodecanoyl-[acyl-carrier protein] + NAD+ <=> trans-Dodec-2-enoyl-[acp] + NADH + H+ (R04724, EC 1.3.1.9). Catalysed by enoyl-[acyl-carrier protein] reductase / trans-2-enoyl-CoA reductase (NAD+): Sbal678_1673.
(21) Dodecanoyl-[acyl-carrier protein] + Malonyl-[acyl-carrier protein] => 3-Oxotetradecanoyl-[acp]. Dodecanoyl-[acyl-carrier protein] + Malonyl-[acyl-carrier protein] <=> 3-Oxotetradecanoyl-[acp] + CO2 + Acyl-carrier protein (R04726, EC 2.3.1.179, 2.3.1.41). Catalysed by 3-oxoacyl-[acyl-carrier-protein] synthase I: Sbal678_0342, Sbal678_2849; 3-oxoacyl-[acyl-carrier-protein] synthase II: Sbal678_0339, Sbal678_1800.
(22) 3-Oxotetradecanoyl-[acp] => (3R)-3-Hydroxytetradecanoyl-[acyl-carrier protein]. (3R)-3-Hydroxytetradecanoyl-[acyl-carrier protein] + NADP+ <=> 3-Oxotetradecanoyl-[acp] + NADPH + H+ (R04566, EC 1.1.1.100). Catalysed by 3-oxoacyl-[acyl-carrier protein] reductase: Sbal678_0340, Sbal678_1568, Sbal678_1798, Sbal678_4391.
(23) (3R)-3-Hydroxytetradecanoyl-[acyl-carrier protein] => trans-Tetradec-2-enoyl-[acp]. (3R)-3-Hydroxytetradecanoyl-[acyl-carrier protein] <=> trans-Tetradec-2-enoyl-[acp] + H2O (R04568, EC 4.2.1.59). Catalysed by 3-hydroxyacyl-[acyl-carrier protein] dehydratase / trans-2-decenoyl-[acyl-carrier protein] isomerase: Sbal678_2684; 3-hydroxyacyl-[acyl-carrier-protein] dehydratase: Sbal678_1528.
(24) trans-Tetradec-2-enoyl-[acp] => Tetradecanoyl-[acp]. Tetradecanoyl-[acp] + NAD+ <=> trans-Tetradec-2-enoyl-[acp] + NADH + H+ (R04966, EC 1.3.1.9). Catalysed by enoyl-[acyl-carrier protein] reductase / trans-2-enoyl-CoA reductase (NAD+): Sbal678_1673.
(25) Tetradecanoyl-[acp] + Malonyl-[acyl-carrier protein] => 3-Oxohexadecanoyl-[acp]. Tetradecanoyl-[acp] + Malonyl-[acyl-carrier protein] <=> 3-Oxohexadecanoyl-[acp] + CO2 + Acyl-carrier protein (R04968, EC 2.3.1.179, 2.3.1.41). Catalysed by 3-oxoacyl-[acyl-carrier-protein] synthase I: Sbal678_0342, Sbal678_2849; 3-oxoacyl-[acyl-carrier-protein] synthase II: Sbal678_0339, Sbal678_1800.
(26) 3-Oxohexadecanoyl-[acp] => (3R)-3-Hydroxypalmitoyl-[acyl-carrier protein]. (3R)-3-Hydroxypalmitoyl-[acyl-carrier protein] + NADP+ <=> 3-Oxohexadecanoyl-[acp] + NADPH + H+ (R04543, EC 1.1.1.100). Catalysed by 3-oxoacyl-[acyl-carrier protein] reductase: Sbal678_0340, Sbal678_1568, Sbal678_1798, Sbal678_4391.
(27) (3R)-3-Hydroxypalmitoyl-[acyl-carrier protein] => trans-Hexadec-2-enoyl-[acp]. (3R)-3-Hydroxypalmitoyl-[acyl-carrier protein] <=> trans-Hexadec-2-enoyl-[acp] + H2O (R04544, EC 4.2.1.59). Catalysed by 3-hydroxyacyl-[acyl-carrier protein] dehydratase / trans-2-decenoyl-[acyl-carrier protein] isomerase: Sbal678_2684; 3-hydroxyacyl-[acyl-carrier-protein] dehydratase: Sbal678_1528.
(28) trans-Hexadec-2-enoyl-[acp] => Hexadecanoyl-[acp]. Hexadecanoyl-[acp] + NAD+ <=> trans-Hexadec-2-enoyl-[acp] + NADH + H+ (R04969, EC 1.3.1.9). Catalysed by enoyl-[acyl-carrier protein] reductase / trans-2-enoyl-CoA reductase (NAD+): Sbal678_1673.

## Reaction sequence 2 (genes listed for only part of it)
(1) Palmitoyl-CoA => trans-Hexadec-2-enoyl-CoA. Palmitoyl-CoA + FAD <=> trans-Hexadec-2-enoyl-CoA + FADH2 (R01279, EC 1.3.99.-). Catalysed by acyl-CoA dehydrogenase: Sbal678_2070, Sbal678_2175.
(2) trans-Hexadec-2-enoyl-CoA <=> (S)-3-Hydroxyhexadecanoyl-CoA. (S)-3-Hydroxyhexadecanoyl-CoA <=> trans-Hexadec-2-enoyl-CoA + H2O (R04738, EC 4.2.1.17). Catalysed by 3-hydroxyacyl-CoA dehydrogenase / enoyl-CoA hydratase / 3-hydroxybutyryl-CoA epimerase: Sbal678_2864; 3-hydroxyacyl-CoA dehydrogenase / enoyl-CoA hydratase / 3-hydroxybutyryl-CoA epimerase / enoyl-CoA isomerase: Sbal678_0020.
(3) (S)-3-Hydroxyhexadecanoyl-CoA <=> 3-Oxopalmitoyl-CoA. (S)-3-Hydroxyhexadecanoyl-CoA + NAD+ <=> 3-Oxopalmitoyl-CoA + NADH + H+ (R04737, EC 1.1.1.35). Catalysed by 3-hydroxyacyl-CoA dehydrogenase / enoyl-CoA hydratase / 3-hydroxybutyryl-CoA epimerase: Sbal678_2864; 3-hydroxyacyl-CoA dehydrogenase / enoyl-CoA hydratase / 3-hydroxybutyryl-CoA epimerase / enoyl-CoA isomerase: Sbal678_0020.
(4) 3-Oxopalmitoyl-CoA <=> Tetradecanoyl-CoA + Acetyl-CoA. Tetradecanoyl-CoA + Acetyl-CoA <=> CoA + 3-Oxopalmitoyl-CoA (R03991, EC 2.3.1.16). Catalysed by acetyl-CoA acyltransferase: Sbal678_0019, Sbal678_2865.
(5) Tetradecanoyl-CoA => trans-Tetradec-2-enoyl-CoA. Tetradecanoyl-CoA + FAD <=> trans-Tetradec-2-enoyl-CoA + FADH2 (R03990, EC 1.3.99.-). Catalysed by acyl-CoA dehydrogenase: Sbal678_2070, Sbal678_2175.
(6) trans-Tetradec-2-enoyl-CoA <=> (S)-3-Hydroxytetradecanoyl-CoA. (S)-3-Hydroxytetradecanoyl-CoA <=> trans-Tetradec-2-enoyl-CoA + H2O (R04740, EC 4.2.1.17). Catalysed by 3-hydroxyacyl-CoA dehydrogenase / enoyl-CoA hydratase / 3-hydroxybutyryl-CoA epimerase: Sbal678_2864; 3-hydroxyacyl-CoA dehydrogenase / enoyl-CoA hydratase / 3-hydroxybutyryl-CoA epimerase / enoyl-CoA isomerase: Sbal678_0020.
(7) (S)-3-Hydroxytetradecanoyl-CoA <=> 3-Oxotetradecanoyl-CoA. (S)-3-Hydroxytetradecanoyl-CoA + NAD+ <=> 3-Oxotetradecanoyl-CoA + NADH (R04739, EC 1.1.1.35). Catalysed by 3-hydroxyacyl-CoA dehydrogenase / enoyl-CoA hydratase / 3-hydroxybutyryl-CoA epimerase: Sbal678_2864; 3-hydroxyacyl-CoA dehydrogenase / enoyl-CoA hydratase / 3-hydroxybutyryl-CoA epimerase / enoyl-CoA isomerase: Sbal678_0020.
(8) 3-Oxotetradecanoyl-CoA <=> Lauroyl-CoA + Acetyl-CoA. Lauroyl-CoA + Acetyl-CoA <=> CoA + 3-Oxotetradecanoyl-CoA (R03858, EC 2.3.1.16). Catalysed by acetyl-CoA acyltransferase: Sbal678_0019, Sbal678_2865.
(9) Lauroyl-CoA => 2-trans-Dodecenoyl-CoA. Lauroyl-CoA + FAD <=> 2-trans-Dodecenoyl-CoA + FADH2 (R03857, EC 1.3.99.-). Catalysed by acyl-CoA dehydrogenase: Sbal678_2070, Sbal678_2175.
(10) 2-trans-Dodecenoyl-CoA <=> (S)-3-Hydroxydodecanoyl-CoA. (S)-3-Hydroxydodecanoyl-CoA <=> 2-trans-Dodecenoyl-CoA + H2O (R04170, EC 4.2.1.17). Catalysed by 3-hydroxyacyl-CoA dehydrogenase / enoyl-CoA hydratase / 3-hydroxybutyryl-CoA epimerase: Sbal678_2864; 3-hydroxyacyl-CoA dehydrogenase / enoyl-CoA hydratase / 3-hydroxybutyryl-CoA epimerase / enoyl-CoA isomerase: Sbal678_0020.
(11) (S)-3-Hydroxydodecanoyl-CoA <=> 3-Oxododecanoyl-CoA. (S)-3-Hydroxydodecanoyl-CoA + NAD+ <=> 3-Oxododecanoyl-CoA + NADH + H+ (R04741, EC 1.1.1.35). Catalysed by 3-hydroxyacyl-CoA dehydrogenase / enoyl-CoA hydratase / 3-hydroxybutyryl-CoA epimerase: Sbal678_2864; 3-hydroxyacyl-CoA dehydrogenase / enoyl-CoA hydratase / 3-hydroxybutyryl-CoA epimerase / enoyl-CoA isomerase: Sbal678_0020.
(12) 3-Oxododecanoyl-CoA <=> Decanoyl-CoA + Acetyl-CoA. Decanoyl-CoA + Acetyl-CoA <=> CoA + 3-Oxododecanoyl-CoA (R04742, EC 2.3.1.16). Catalysed by acetyl-CoA acyltransferase: Sbal678_0019, Sbal678_2865.
(13) Decanoyl-CoA => trans-Dec-2-enoyl-CoA. Decanoyl-CoA + FAD <=> trans-Dec-2-enoyl-CoA + FADH2 (R04754, EC 1.3.99.-). Catalysed by acyl-CoA dehydrogenase: Sbal678_2070, Sbal678_2175.
(14) trans-Dec-2-enoyl-CoA <=> (S)-Hydroxydecanoyl-CoA. (S)-Hydroxydecanoyl-CoA <=> trans-Dec-2-enoyl-CoA + H2O (R04744, EC 4.2.1.17). Catalysed by 3-hydroxyacyl-CoA dehydrogenase / enoyl-CoA hydratase / 3-hydroxybutyryl-CoA epimerase: Sbal678_2864; 3-hydroxyacyl-CoA dehydrogenase / enoyl-CoA hydratase / 3-hydroxybutyryl-CoA epimerase / enoyl-CoA isomerase: Sbal678_0020.
(15) (S)-Hydroxydecanoyl-CoA <=> 3-Oxodecanoyl-CoA. Reaction R04743. No gene is listed for this step.
(16) 3-Oxodecanoyl-CoA <=> Octanoyl-CoA + Acetyl-CoA. Octanoyl-CoA + Acetyl-CoA <=> CoA + 3-Oxodecanoyl-CoA (R03778, EC 2.3.1.16). Catalysed by acetyl-CoA acyltransferase: Sbal678_0019, Sbal678_2865.
(17) Octanoyl-CoA => trans-Oct-2-enoyl-CoA. Octanoyl-CoA + FAD <=> trans-Oct-2-enoyl-CoA + FADH2 (R03777, EC 1.3.99.-). Catalysed by acyl-CoA dehydrogenase: Sbal678_2070, Sbal678_2175.
(18) trans-Oct-2-enoyl-CoA <=> (S)-3-Hydroxyoctanoyl-CoA. (S)-3-Hydroxyoctanoyl-CoA <=> trans-Oct-2-enoyl-CoA + H2O (R04746, EC 4.2.1.17). Catalysed by 3-hydroxyacyl-CoA dehydrogenase / enoyl-CoA hydratase / 3-hydroxybutyryl-CoA epimerase: Sbal678_2864; 3-hydroxyacyl-CoA dehydrogenase / enoyl-CoA hydratase / 3-hydroxybutyryl-CoA epimerase / enoyl-CoA isomerase: Sbal678_0020.
(19) (S)-3-Hydroxyoctanoyl-CoA <=> 3-Oxooctanoyl-CoA. (S)-3-Hydroxyoctanoyl-CoA + NAD+ <=> 3-Oxooctanoyl-CoA + NADH + H+ (R04745, EC 1.1.1.35). Catalysed by 3-hydroxyacyl-CoA dehydrogenase / enoyl-CoA hydratase / 3-hydroxybutyryl-CoA epimerase: Sbal678_2864; 3-hydroxyacyl-CoA dehydrogenase / enoyl-CoA hydratase / 3-hydroxybutyryl-CoA epimerase / enoyl-CoA isomerase: Sbal678_0020.
(20) 3-Oxooctanoyl-CoA <=> Hexanoyl-CoA + Acetyl-CoA. Hexanoyl-CoA + Acetyl-CoA <=> CoA + 3-Oxooctanoyl-CoA (R04747, EC 2.3.1.16). Catalysed by acetyl-CoA acyltransferase: Sbal678_0019, Sbal678_2865.
(21) Hexanoyl-CoA => trans-Hex-2-enoyl-CoA. Hexanoyl-CoA + FAD <=> trans-Hex-2-enoyl-CoA + FADH2 (R04751, EC 1.3.99.-). Catalysed by acyl-CoA dehydrogenase: Sbal678_2070, Sbal678_2175.
(22) trans-Hex-2-enoyl-CoA <=> (S)-Hydroxyhexanoyl-CoA. (S)-Hydroxyhexanoyl-CoA <=> trans-Hex-2-enoyl-CoA + H2O (R04749, EC 4.2.1.17). Catalysed by 3-hydroxyacyl-CoA dehydrogenase / enoyl-CoA hydratase / 3-hydroxybutyryl-CoA epimerase: Sbal678_2864; 3-hydroxyacyl-CoA dehydrogenase / enoyl-CoA hydratase / 3-hydroxybutyryl-CoA epimerase / enoyl-CoA isomerase: Sbal678_0020.
(23) (S)-Hydroxyhexanoyl-CoA <=> 3-Oxohexanoyl-CoA. (S)-Hydroxyhexanoyl-CoA + NAD+ <=> 3-Oxohexanoyl-CoA + NADH + H+ (R04748, EC 1.1.1.35). Catalysed by 3-hydroxyacyl-CoA dehydrogenase / enoyl-CoA hydratase / 3-hydroxybutyryl-CoA epimerase: Sbal678_2864; 3-hydroxyacyl-CoA dehydrogenase / enoyl-CoA hydratase / 3-hydroxybutyryl-CoA epimerase / enoyl-CoA isomerase: Sbal678_0020.
(24) 3-Oxohexanoyl-CoA <=> Butanoyl-CoA + Acetyl-CoA. Acetyl-CoA + Butanoyl-CoA <=> CoA + 3-Oxohexanoyl-CoA (R01177, EC 2.3.1.16, 2.3.1.9). Catalysed by acetyl-CoA C-acetyltransferase: Sbal678_1562; acetyl-CoA acyltransferase: Sbal678_0019, Sbal678_2865.
(25) Butanoyl-CoA <=> Crotonoyl-CoA. Butanoyl-CoA + FAD <=> FADH2 + Crotonoyl-CoA (R01175, EC 1.3.99.-). Catalysed by acyl-CoA dehydrogenase: Sbal678_2070, Sbal678_2175.
(26) Crotonoyl-CoA <=> (S)-3-Hydroxybutanoyl-CoA. (S)-3-Hydroxybutanoyl-CoA <=> Crotonoyl-CoA + H2O (R03026, EC 4.2.1.17). Catalysed by 3-hydroxyacyl-CoA dehydrogenase / enoyl-CoA hydratase / 3-hydroxybutyryl-CoA epimerase: Sbal678_2864; 3-hydroxyacyl-CoA dehydrogenase / enoyl-CoA hydratase / 3-hydroxybutyryl-CoA epimerase / enoyl-CoA isomerase: Sbal678_0020.
(27) (S)-3-Hydroxybutanoyl-CoA <=> Acetoacetyl-CoA. (S)-3-Hydroxybutanoyl-CoA + NAD+ <=> Acetoacetyl-CoA + NADH + H+ (R01975, EC 1.1.1.35). Catalysed by 3-hydroxyacyl-CoA dehydrogenase / enoyl-CoA hydratase / 3-hydroxybutyryl-CoA epimerase: Sbal678_2864; 3-hydroxyacyl-CoA dehydrogenase / enoyl-CoA hydratase / 3-hydroxybutyryl-CoA epimerase / enoyl-CoA isomerase: Sbal678_0020.
(28) Acetoacetyl-CoA <=> Acetyl-CoA. 2 Acetyl-CoA <=> CoA + Acetoacetyl-CoA (R00238, EC 2.3.1.16, 2.3.1.9). Catalysed by acetyl-CoA C-acetyltransferase: Sbal678_1562; acetyl-CoA acyltransferase: Sbal678_0019, Sbal678_2865.

## Reaction sequence 3 (genes listed for only part of it)
(1) Acetyl-CoA => Malonyl-CoA. ATP + Acetyl-CoA + HCO3- <=> ADP + Orthophosphate + Malonyl-CoA (R00742, EC 6.4.1.2). Catalysed by acetyl-CoA carboxylase biotin carboxyl carrier protein: Sbal678_4012.
(2) Malonyl-CoA => Malonyl-[acyl-carrier protein]. Malonyl-CoA + Acyl-carrier protein <=> CoA + Malonyl-[acyl-carrier protein] (R01626, EC 2.3.1.39). Catalysed by [acyl-carrier-protein] S-malonyltransferase: Sbal678_1797.
(3) From the substrate of step 1: Acetyl-CoA => Acetyl-[acyl-carrier protein]. Reaction R01624. No gene is listed for this step.
(4) Acetyl-[acyl-carrier protein] + Malonyl-[acyl-carrier protein] => Acetoacetyl-[acp]. Reaction R04355 (Sbal678_0342, Sbal678_2849, Sbal678_0339, Sbal678_1800), as in step 1 of reaction sequence 1.
* Alternative to steps 3-4: Acetyl-CoA + Malonyl-[acyl-carrier protein] => Acetoacetyl-[acp]. Acetyl-CoA + Malonyl-[acyl-carrier protein] <=> Acetoacetyl-[acp] + CoA + CO2 (R10707, EC 2.3.1.180). Catalysed by 3-oxoacyl-[acyl-carrier-protein] synthase III: Sbal678_1796, Sbal678_2753.

## Further reactions
* Hexadecanoic acid => Palmitoyl-CoA. ATP + Hexadecanoic acid + CoA <=> AMP + Palmitoyl-CoA + Diphosphate (R01280, EC 6.2.1.3). Catalysed by long-chain-fatty-acid---CoA ligase: Sbal678_0084, Sbal678_0363, Sbal678_1085, Sbal678_1937.
* Hexadecanoyl-[acp] => 3-Oxostearoyl-[acp]. Hexadecanoyl-[acp] + Malonyl-[acyl-carrier protein] <=> 3-Oxostearoyl-[acp] + Acyl-carrier protein + CO2 (R07762, EC 2.3.1.179, 2.3.1.41). Catalysed by 3-oxoacyl-[acyl-carrier-protein] synthase I: Sbal678_0342, Sbal678_2849; 3-oxoacyl-[acyl-carrier-protein] synthase II: Sbal678_0339, Sbal678_1800.
* 3-Oxostearoyl-[acp] => (3R)-3-Hydroxyoctadecanoyl-[acyl-carrier protein]. 3-Oxostearoyl-[acp] + NADPH + H+ <=> (3R)-3-Hydroxyoctadecanoyl-[acyl-carrier protein] + NADP+ (R07763, EC 1.1.1.100). Catalysed by 3-oxoacyl-[acyl-carrier protein] reductase: Sbal678_0340, Sbal678_1568, Sbal678_1798, Sbal678_4391.
* (3R)-3-Hydroxyoctadecanoyl-[acyl-carrier protein] => (2E)-Octadecenoyl-[acp]. (3R)-3-Hydroxyoctadecanoyl-[acyl-carrier protein] <=> (2E)-Octadecenoyl-[acp] + H2O (R07764, EC 2.3.1.-, 4.2.1.-). Catalysed by 3-hydroxyacyl-[acyl-carrier-protein] dehydratase: Sbal678_1528.
* Links Stearoyl-CoA and Oleoyl-CoA. Stearoyl-CoA + 2 Ferrocytochrome b5 + Oxygen + 2 H+ <=> Oleoyl-CoA + 2 Ferricytochrome b5 + 2 H2O (R02222, EC 1.14.19.1). Catalysed by stearoyl-CoA desaturase (Delta-9 desaturase): Sbal678_0183.

Name of this pathway: Fatty acid metabolism - Shewanella baltica OS678
KEGG pathway sbt01212
Class: Pathway map

## Modules complete in this genome
* beta-Oxidation, acyl-CoA synthesis (M00086)
* Fatty acid biosynthesis, elongation (M00083)
* beta-Oxidation (M00087)
